Valine, leucine and isoleucine degradation in Cupriavidus necator (strain ATCC 17699 / H16 / DSM 428 / Stanier 337)
Subsystem of Path2Models BMID000000141247, a genome-scale metabolic model of Cupriavidus necator (strain ATCC 17699 / H16 / DSM 428 / Stanier 337). It holds 29 reactions and 150 genes.
The model assigns no subsystems; reactions are grouped by the KEGG pathway of their KEGG reaction, so a group may be only a fragment of its pathway. Arrows are two-way because the pipeline did not curate directions.

- acetoacetate + succinyl-CoA(5-) ⇌ acetoacetyl-CoA(4-) + succinate(2-) in the intracellular. succinyl-CoA:acetoacetate CoA-transferase (EC 2.8.3.5), encoded by H16_A1331 or H16_A1332.
- CoA + acetoacetyl-CoA(4-) ⇌ 2 acetyl-CoA(4-) in the intracellular. Acetyl-CoA:acetyl-CoA C-acetyltransferase (EC 2.3.1.16, 2.3.1.9), encoded by H16_A0170 or H16_A0867 or H16_A0868 or H16_A0872 or H16_A1297 or H16_A1438 or H16_A1445 or H16_A1528 or H16_A1713 or H16_A1720 or H16_A1887 or H16_A2148 or H16_B0380 or H16_B0381 or H16_B0406 or H16_B0662 or H16_B0668 or H16_B0759 or H16_B1369 or H16_B1771.
- acetoacetate + acetyl-CoA(4-) ⇌ (3S)-3-hydroxy-3-methylglutaryl-CoA(5-) in the intracellular. (S)-3-hydroxy-3-methylglutaryl-CoA acetoacetate-lyase (acetyl-CoA-forming) (EC 4.1.3.4), encoded by H16_A0186 or H16_A1235 or H16_A1547 or H16_A2385 or H16_B0615 or H16_B2494 or MetaCyc_GJUJ_6194_MONOMER or MetaCyc_GJUJ_186_MONOMER or MetaCyc_GJUJ_1232_MONOMER or MetaCyc_GJUJ_1544_MONOMER or MetaCyc_GJUJ_2353_MONOMER.
- H2O + 3-methylglutaconyl-CoA ⇌ (3S)-3-hydroxy-3-methylglutaryl-CoA(5-) in the intracellular. (S)-3-Hydroxy-3-methylglutaryl-CoA hydro-lyase (trans-3-methylglutaconyl-CoA-forming) (EC 4.2.1.18), encoded by H16_A0179.
- CoA + 2-methylacetoacetyl-CoA(4-) ⇌ acetyl-CoA(4-) + propionyl-CoA(4-) in the intracellular. acetyl-CoA:propanoyl-CoA 2-C-acetyltransferase (EC 2.3.1.16, 2.3.1.9), encoded by H16_A0462 or H16_A1290 or H16_B0200.
- CoA + NAD(+) + (S)-methylmalonate semialdehyde ⇌ NADH(2-) + CO(2) + propionyl-CoA(4-) in the intracellular. (S)-Methylmalonate semialdehyde:NAD+ oxidoreductase (CoA-propanoylating) (EC 1.2.1.27), encoded by H16_A0273 or H16_A3664 or H16_B1191.
- 2 H(+) + (S)-3-methyl-2-oxovalerate + Thiamine diphosphate ⇌ CO(2) + 2-Methyl-1-hydroxybutyl-TPP in the intracellular. R07603 (EC 1.2.4.4), encoded by H16_A1377 or H16_A2323 or H16_B1098.
- H(+) + [Dihydrolipoyllysine-residue (2-methylpropanoyl)transferase] S-(2-methylbutanoyl)dihydrolipoyllysine + Thiamine diphosphate ⇌ 2-Methyl-1-hydroxybutyl-TPP + Enzyme N6-(lipoyl)lysine in the intracellular. R07604 (EC 1.2.4.4), encoded by H16_A1377 or H16_A2323 or H16_B1098.
- H(+) + NADH(2-) + Enzyme N6-(lipoyl)lysine ⇌ dihydrolipoylprotein + NAD(+) in the intracellular. enzyme N6-(dihydrolipoyl)lysine:NAD+ oxidoreductase (EC 1.8.1.4), encoded by H16_A1377 or H16_A2323 or H16_B1098 or H16_A2324 or H16_A2325 or H16_A1374 or H16_A1375 or H16_A1753 or H16_B0144 or H16_B0145 or H16_B0146 or H16_B1300 or H16_B2233 or H16_B2234 or H16_B2235.
- dihydrolipoylprotein + 2-methylbutanoyl-CoA ⇌ CoA + [Dihydrolipoyllysine-residue (2-methylpropanoyl)transferase] S-(2-methylbutanoyl)dihydrolipoyllysine in the intracellular. (S)-2-methylbutanoyl-CoA:enzyme N6-(dihydrolipoyl)lysine S-(2-methylbutanoyl)transferase (EC 2.3.1.168), encoded by H16_A1377 or H16_A2323 or H16_B1098.
- H2O + (3R)-beta-leucine zwitterion + NAD(+) ⇌ H(+) + NADH(2-) + NH4(+) + 3-oxo-4-methylpentanoate in the intracellular. (3R)-beta-leucine:NAD+ oxidoreductase(deaminating) (EC 1.4.1.9), encoded by H16_B0449.
- H(+) + NADH(2-) + NH4(+) + 4-methyl-2-oxopentanoate ⇌ L-leucine zwitterion + H2O + NAD(+) in the intracellular. L-leucine:NAD+ oxidoreductase (deaminating) (EC 1.4.1.9), encoded by H16_B0449 or H16_A0561 or MetaCyc_GJUJ_4156_MONOMER.
- 4-methyl-2-oxopentanoate + L-glutamate ⇌ L-leucine zwitterion + 2-oxoglutarate in the intracellular. L-Leucine:2-oxoglutarate aminotransferase (EC 2.6.1.42, 2.6.1.6, 2.6.1.67), encoded by H16_A0561 or H16_B0449 or MetaCyc_GJUJ_561_MONOMER.
- 3-methyl-2-oxobutanoate + L-glutamate ⇌ L-valine zwitterion + 2-oxoglutarate in the intracellular. L-Valine:2-oxoglutarate aminotransferase (EC 2.6.1.42, 2.6.1.6), encoded by H16_A0561 or H16_A2267 or H16_B0449 or MetaCyc_GJUJ_561_MONOMER.
- 2-oxoglutarate + L-isoleucine zwitterion ⇌ (S)-3-methyl-2-oxovalerate + L-glutamate in the intracellular. L-Isoleucine:2-oxoglutarate aminotransferase (EC 2.6.1.42, 2.6.1.67), encoded by H16_A0561 or H16_B0449 or MetaCyc_GJUJ_561_MONOMER.
- H2O + L-isoleucine zwitterion + dioxygen ⇌ NH4(+) + hydrogen peroxide + (S)-3-methyl-2-oxovalerate in the intracellular. L-Isoleucine:oxygen oxidoreductase (deaminating) (EC 1.4.3.2), encoded by H16_A0561.
- H(+) + NADH(2-) + NH4(+) + 3-methyl-2-oxobutanoate ⇌ L-valine zwitterion + H2O + NAD(+) in the intracellular. L-Valine:NAD+ oxidoreductase(deaminating) (EC 1.4.1.23, 1.4.1.9), encoded by H16_B0449 or H16_A0561 or H16_A2267.
- H2O + NAD(+) + (S)-methylmalonate semialdehyde ⇌ 2 H(+) + NADH(2-) + methylmalonate(2-) in the intracellular. (S)-Methylmalonate semialdehyde:NAD+ oxidoreductase (EC 1.2.1.3), encoded by H16_A0232 or H16_A0745 or H16_A1495 or H16_A3345 or H16_B0421 or H16_B0737 or H16_B0833 or H16_B1534 or H16_B1735 or H16_B1751 or H16_B1835 or H16_B1879 or H16_B1960 or H16_B2444.
- 3-hydroxy-2-isobutyrate + NAD(+) ⇌ H(+) + NADH(2-) + (S)-methylmalonate semialdehyde in the intracellular. 3-Hydroxy-2-methylpropanoate:NAD+ oxidoreductase (EC 1.1.1.31, 1.1.1.35), encoded by H16_A1239 or H16_A1562 or H16_A3004 or H16_B1190 or H16_B1657 or H16_B1750 or MetaCyc_GJUJ_4896_MONOMER or MetaCyc_GJUJ_5360_MONOMER or MetaCyc_GJUJ_5450_MONOMER or MetaCyc_GJUJ_6017_MONOMER or MetaCyc_GJUJ_1236_MONOMER or MetaCyc_GJUJ_2968_MONOMER.
- L-alanine zwitterion + (S)-methylmalonate semialdehyde ⇌ (S)-3-aminoisobutyric acid zwitterion + pyruvate in the intracellular. L-Alanine:3-oxopropanoate aminotransferase (EC 2.6.1.18), encoded by H16_A0272.
- 2-oxoglutarate + (S)-3-aminoisobutyric acid zwitterion ⇌ L-glutamate + (S)-methylmalonate semialdehyde in the intracellular. L-3-amino-isobutanoate:2-oxoglutarate aminotransferase (EC 2.6.1.22), encoded by MetaCyc_GJUJ_4687_MONOMER.
- H(+) + ADP + phosphate + 3-methylglutaconyl-CoA ⇌ ATP + 3-methylbut-2-enoyl-CoA + bicarbonate in the intracellular. 3-Methylcrotonoyl-CoA:carbon-dioxide ligase (ADP-forming) (EC 6.4.1.4), encoded by H16_A0177 or H16_A0184 or H16_A1973 or H16_A1974.
- H2O + 3-methylbut-2-enoyl-CoA ⇌ 3-hydroxyisovaleryl-CoA in the intracellular. 3-Hydroxyisopentyl-CoA hydro-lyase (EC 4.2.1.17), encoded by H16_A0142 or H16_A1889 or H16_A2291 or H16_A3307 or H16_B0657 or H16_B0659.
- H(+) + isovaleryl-CoA + FAD ⇌ H(+) + FADH2 + 3-methylbut-2-enoyl-CoA in the intracellular. 3-methylbutanoyl-CoA:(acceptor) 2,3-oxidoreductase (EC 1.3.8.4, 1.3.8.7, 1.3.99.10, 1.3.99.3), encoded by H16_A0167 or H16_A1291 or H16_A1972 or H16_A0101 or H16_A0460 or H16_A0816 or H16_A0843 or H16_A0863 or H16_A1067 or H16_A1068 or H16_A1091 or H16_A1530 or H16_A2458 or H16_A2596 or H16_B0014 or H16_B0087 or H16_B0356 or H16_B0360 or H16_B0379 or H16_B0384 or H16_B0395 or H16_B0396 or H16_B0400 or H16_B0580 or H16_B0660 or H16_B0661 or H16_B0664 or H16_B0665 or H16_B0676 or H16_B0683 or H16_B0699 or H16_B0703 or H16_B0704 or H16_B0721 or H16_B0722 or H16_B0751 or H16_B0849 or H16_B0913 or H16_B0938 or H16_B1192 or H16_B1332 or H16_B1367 or H16_B1481 or H16_B1826 or H16_B2157 or H16_B2158.
- H2O + 2-methylbut-2-enoyl-CoA ⇌ (2S,3S)-3-hydroxy-2-methylbutanoyl-CoA(4-) in the intracellular. (2S,3S)-3-Hydroxy-2-methylbutanoyl-CoA hydro-liase (EC 4.2.1.17), encoded by H16_A0142 or H16_A1889 or H16_A2291 or H16_A3307 or H16_B0657 or H16_B0659.
- succinyl-CoA(5-) ⇌ (R)-methylmalonyl-CoA(5-) in the intracellular. (R)-Methylmalonyl-CoA CoA-carbonylmutase (EC 5.4.99.2), encoded by H16_A0280 or H16_A1949 or H16_B1841 or H16_B1842.
- H2O + methacrylyl-CoA ⇌ (S)-3-hydroxyisobutyryl-CoA in the intracellular. (S)-3-Hydroxyisobutyryl-CoA hydro-lyase (EC 4.2.1.17), encoded by H16_A0142 or H16_A1889 or H16_A2291 or H16_A3307 or H16_B0657 or H16_B0659.
- AH2 + methacrylyl-CoA ⇌ isobutyryl-CoA + an oxidized electron acceptor in the intracellular. 2-methylpropanoyl-CoA:(acceptor) 2,3-oxidoreductase (EC 1.3.8.1, 1.3.8.7, 1.3.99.-, 1.3.99.12), encoded by H16_A0101 or H16_A0460 or H16_A0816 or H16_A0843 or H16_A0863 or H16_A1067 or H16_A1068 or H16_A1091 or H16_A1530 or H16_A2458 or H16_A2596 or H16_B0014 or H16_B0087 or H16_B0356 or H16_B0360 or H16_B0379 or H16_B0384 or H16_B0395 or H16_B0396 or H16_B0400 or H16_B0580 or H16_B0660 or H16_B0661 or H16_B0664 or H16_B0665 or H16_B0676 or H16_B0683 or H16_B0699 or H16_B0703 or H16_B0704 or H16_B0721 or H16_B0722 or H16_B0751 or H16_B0849 or H16_B0913 or H16_B0938 or H16_B1192 or H16_B1332 or H16_B1367 or H16_B1481 or H16_B1826 or H16_B2157 or H16_B2158 or H16_B0752 or H16_B0850.
- AH2 + 2-methylbut-2-enoyl-CoA ⇌ 2-methylbutanoyl-CoA + an oxidized electron acceptor in the intracellular. (S)-2-methylbutanoyl-CoA:acceptor 2,3-oxidoreductase (EC 1.3.8.1, 1.3.8.7, 1.3.99.12, 1.3.99.2, 1.3.99.3), encoded by H16_A0101 or H16_A0460 or H16_A0816 or H16_A0843 or H16_A0863 or H16_A1067 or H16_A1068 or H16_A1091 or H16_A1530 or H16_A2458 or H16_A2596 or H16_B0014 or H16_B0087 or H16_B0356 or H16_B0360 or H16_B0379 or H16_B0384 or H16_B0395 or H16_B0396 or H16_B0400 or H16_B0580 or H16_B0660 or H16_B0661 or H16_B0664 or H16_B0665 or H16_B0676 or H16_B0683 or H16_B0699 or H16_B0703 or H16_B0704 or H16_B0721 or H16_B0722 or H16_B0751 or H16_B0849 or H16_B0913 or H16_B0938 or H16_B1192 or H16_B1332 or H16_B1367 or H16_B1481 or H16_B1826 or H16_B2157 or H16_B2158 or H16_B0752 or H16_B0850.

Genes: H16_A1377, H16_A2323, H16_B1098, H16_A2324, H16_A2325, H16_A1374, H16_A1375, H16_A1753, H16_B0144, H16_B0145, H16_B0146, H16_B1300, H16_B2233, H16_B2234, H16_B2235, H16_A0170, H16_A0867, H16_A0868, H16_A0872, H16_A1297, H16_A1438, H16_A1445, H16_A1528, H16_A1713, H16_A1720, H16_A1887, H16_A2148, H16_B0380, H16_B0381, H16_B0406, H16_B0662, H16_B0668, H16_B0759, H16_B1369, H16_B1771, H16_A0186, H16_A1235, H16_A1547, H16_A2385, H16_B0615, H16_B2494, MetaCyc_GJUJ_6194_MONOMER, MetaCyc_GJUJ_186_MONOMER, MetaCyc_GJUJ_1232_MONOMER, MetaCyc_GJUJ_1544_MONOMER, MetaCyc_GJUJ_2353_MONOMER, H16_A1331, H16_A1332, H16_B0449, H16_A0179, H16_A0177, H16_A0184, H16_A1973, H16_A1974, H16_A0142, H16_A1889, H16_A2291, H16_A3307, H16_B0657, H16_B0659, H16_A0167, H16_A1291, H16_A1972, H16_A0101, H16_A0460, H16_A0816, H16_A0843, H16_A0863, H16_A1067, H16_A1068, H16_A1091, H16_A1530, H16_A2458, H16_A2596, H16_B0014, H16_B0087, H16_B0356, H16_B0360, H16_B0379, H16_B0384, H16_B0395, H16_B0396, H16_B0400, H16_B0580, H16_B0660, H16_B0661, H16_B0664, H16_B0665, H16_B0676, H16_B0683, H16_B0699, H16_B0703, H16_B0704, H16_B0721, H16_B0722, H16_B0751, H16_B0849, H16_B0913, H16_B0938, H16_B1192, H16_B1332, H16_B1367, H16_B1481, H16_B1826, H16_B2157, H16_B2158, H16_A0561, MetaCyc_GJUJ_4156_MONOMER, H16_A2267, MetaCyc_GJUJ_561_MONOMER, H16_A0462, H16_A1290, H16_B0200, H16_A0280, H16_A1949, H16_B1841, H16_B1842, H16_A0232, H16_A0745, H16_A1495, H16_A3345, H16_B0421, H16_B0737, H16_B0833, H16_B1534, H16_B1735, H16_B1751, H16_B1835, H16_B1879, H16_B1960, H16_B2444, H16_A0273, H16_A3664, H16_B1191, H16_A1239, H16_A1562, H16_A3004, H16_B1190, H16_B1657, H16_B1750, MetaCyc_GJUJ_4896_MONOMER, MetaCyc_GJUJ_5360_MONOMER, MetaCyc_GJUJ_5450_MONOMER, MetaCyc_GJUJ_6017_MONOMER, MetaCyc_GJUJ_1236_MONOMER, MetaCyc_GJUJ_2968_MONOMER, H16_B0752, H16_B0850, H16_A0272, MetaCyc_GJUJ_4687_MONOMER